L-leucine biosynthesis in an organism or community that the file does not name
Subsystem of C_acetobutylicum (DriesClose/Validation-PaRMMoSaHN), a genome-scale metabolic model of an organism or community that the file does not name. It holds 10 reactions and 8 genes.

1. (2R,3S)-3-methylmalate:NAD+ oxidoreductase, EC 1.1.1.85
   NAD + D-erythro-3-Methylmalate => CO2 + NADH + 2-Oxobutyrate  (cytosol)
   Genes: BCPNCO_05145 or BCPNCO_16175
   KEGG R00994; MetaNetX MNXR106779

2. L-Leucine:2-oxoglutarate aminotransferase, EC 2.6.1.42
   2-Oxoglutarate + L-Leucine <=> L-Glutamate + 4MOP  (cytosol)
   Genes: BCPNCO_07695
   KEGG R01090; MetaNetX MNXR96229

3. L-Valine:2-oxoglutarate aminotransferase, EC 2.6.1.42
   2-Oxoglutarate + L-Valine <=> L-Glutamate + 3-Methyl-2-oxobutanoate  (cytosol)
   Genes: BCPNCO_07695
   KEGG R01214; MetaNetX MNXR96230

4. L-Isoleucine:2-oxoglutarate aminotransferase, EC 2.6.1.42
   2-Oxoglutarate + L-Isoleucine <=> L-Glutamate + 3MOP  (cytosol)
   Genes: BCPNCO_07695
   KEGG R02199; MetaNetX MNXR96228

5. acetyl-CoA:3-methyl-2-oxobutanoate C-acetyltransferase (thioester-hydrolysing, carboxymethyl-forming), EC 2.3.3.13, 4.1.3.12
   H2O + Acetyl-CoA + 3-Methyl-2-oxobutanoate => H+ + CoA + 2-Isopropylmalate  (cytosol)
   Genes: BCPNCO_01515 or BCPNCO_16190
   KEGG R01213; MetaNetX MNXR100879

6. 2-Isopropylmalate hydro-lyase, EC 4.2.1.33
   2-Isopropylmalate <=> H2O + 2-Isopropylmaleate  (cytosol)
   Genes: (BCPNCO_05140 or BCPNCO_16185) and BCPNCO_16180
   KEGG R03968; MetaNetX MNXR100826

7. 3-Isopropylmalate hydro-lyase, EC 4.2.1.33
   3-Isopropylmalate <=> H2O + 2-Isopropylmaleate  (cytosol)
   Genes: (BCPNCO_05140 or BCPNCO_16185) and BCPNCO_16180
   KEGG R04001; MetaNetX MNXR100827

8. 3-isopropylmalate dehydratase, EC 4.2.1.33
   2-Isopropylmalate <=> 3-Isopropylmalate  (cytosol)
   Genes: (BCPNCO_05140 or BCPNCO_16185) and BCPNCO_16180
   KEGG R10170; MetaNetX MNXR113536

9. 3-Isopropylmalate:NAD+ oxidoreductase, EC 1.1.1.85
   NAD + 3-Isopropylmalate <=> H+ + NADH + 2-isopropyl-3-oxosuccinate  (cytosol)
   Genes: BCPNCO_05145 or BCPNCO_16175
   KEGG R04426; MetaNetX MNXR100878

10. 3-isopropylmalate dehydrogenase, EC 1.1.1.85
   NAD + 3-Isopropylmalate => CO2 + NADH + 4MOP  (cytosol)
   Genes: BCPNCO_05145 or BCPNCO_16175
   KEGG R10052; MetaNetX MNXR113436